C_scindens_ATCC35704 (cumbof/muODE): ppGpp biosynthesis
Organism: an organism or community that the file does not name
16 reactions and 3 genes.

- ATP + 2'-Deoxy-5-hydroxymethylcytidine-5'-diphosphate ⇌ ADP + 2'-Deoxy-5-hydroxymethylcytidine-5'-triphosphate in the cytosol. ATP:2'-deoxy-5-hydroxymethylcytidine-5'-diphosphate phosphotransferase (EC 2.7.4.6), encoded by CP036170_1_497.
- ATP + UDP ⇌ ADP + UTP in the cytosol. ATP:UDP phosphotransferase (EC 2.7.4.6), encoded by CP036170_1_497.
- ATP + GDP ⇌ ADP + GTP in the cytosol. ATP:GDP phosphotransferase (EC 2.7.4.6), encoded by CP036170_1_497.
- ATP + NDP ⇌ ADP + NTP in the cytosol. ATP:nucleoside-diphosphate phosphotransferase (EC 2.7.4.6), encoded by CP036170_1_497.
- ATP + GTP → 2 H+ + AMP + Guanosine 5'-triphosphate,3'-diphosphate in the cytosol. ATP:GTP 3'-diphosphotransferase (EC 2.7.6.5), encoded by CP036170_1_3348 or CP036170_1_540.
- H2O + Guanosine 5'-triphosphate,3'-diphosphate → Phosphate + H+ + Guanosine 3',5'-bis(diphosphate) in the cytosol. Guanosine 3'-diphosphate 5'-triphosphate 5'-phosphohydrolase (EC 3.6.1.40), no gene assigned.
- H2O + Guanosine 3',5'-bis(diphosphate) → PPi + GDP in the cytosol. guanosine-3',5'-bis(diphosphate) 3'-diphosphohydrolase (EC 3.1.7.2), encoded by CP036170_1_3348.
- ATP + CDP ⇌ ADP + CTP in the cytosol. ATP:CDP phosphotransferase (EC 2.7.4.6), encoded by CP036170_1_497.
- ATP + IDP ⇌ ADP + ITP in the cytosol. ATP:IDP phosphotransferase (EC 2.7.4.6), encoded by CP036170_1_497.
- ATP + dADP ⇌ ADP + dATP in the cytosol. ATP:dADP phosphotransferase (EC 2.7.4.6), encoded by CP036170_1_497.
- ATP + dGDP ⇌ ADP + dGTP in the cytosol. ATP:dGDP phosphotransferase (EC 2.7.4.6), encoded by CP036170_1_497.
- ATP + dTDP ⇌ ADP + TTP in the cytosol. ATP:dTDP phosphotransferase (EC 2.7.4.6), encoded by CP036170_1_497.
- ATP + dCDP ⇌ ADP + dCTP in the cytosol. ATP:dCDP phosphotransferase (EC 2.7.4.6), encoded by CP036170_1_497.
- ATP + dUDP ⇌ ADP + dUTP in the cytosol. ATP:dUDP phosphotransferase (EC 2.7.4.6), encoded by CP036170_1_497.
- ATP + dIDP ⇌ ADP + dITP in the cytosol. ATP:dIDP phosphotransferase (EC 2.7.4.6), encoded by CP036170_1_497.
- ATP + GDP → 2 H+ + AMP + Guanosine 3',5'-bis(diphosphate) in the cytosol. GDP diphosphokinase (EC 2.7.6.5), encoded by CP036170_1_3348 or CP036170_1_540.

Genes: CP036170_1_497, CP036170_1_3348, CP036170_1_540